Lysine biosynthesis in Enterococcus mundtii
Subsystem of 53346.53 (emmamglass/Bacterial_Pathogens_GENRE_Database), a genome-scale metabolic model of Enterococcus mundtii. It holds 10 reactions and 19 genes.
The model file names no subsystems; reactions are grouped by the subsystem or pathway that their identifiers have in BiGG, VMH, KEGG or MetaCyc, so a group may be only a fragment of its pathway.
Gene identifiers with a prefix, such as emu:EMQU_1535, appear to be sequence matches in KEGG and can belong to other species.

1. N-Succinyl-LL-2,6-diaminoheptanedioate amidohydrolase, EC 3.5.1.18
   N-Succinyl-L-2,6-diaminopimelate + H2O ⇌ LL-2,6-Diaminopimelate + Succinate  (cytosol)
   Genes: emu:EMQU_1535 or emu:EMQU_1075 or lacy:A4V08_35160 or stc:str1127

2. DAPE, EC 5.1.1.7
   LL-2,6-Diaminopimelate ⇌ meso-2,6-Diaminopimelate  (cytosol)
   Genes: emu:EMQU_0451

3. DAP-decarboxylase, EC 4.1.1.20
   meso-2,6-Diaminopimelate + H+ → CO2 + L-Lysine  (cytosol)
   Genes: odi:ODI_R2449 or emu:EMQU_0450 or caer:CSV91_01285

4. N6-Acetyl-LL-2,6-diaminoheptanedioate amidohydrolase, EC 3.5.1.47
   N-acetyl-LL-2,6-diaminopimelate + H2O ⇌ LL-2,6-Diaminopimelate + Acetate  (cytosol)
   Genes: mpg:Theba_1365

5. UDP-N-acetylmuramoyl-L-alanyl-D-glutamyl-meso-2,6-diaminopimeloyl-D-alanyl-D-alanine synthetase, EC 6.3.2.10, 6.3.2.15
   UDP-N-acetylmuramoyl-L-alanyl-D-gamma-glutamyl-meso-2-6-diaminopimelate + ATP + Ala-Ala ⇌ UDP-N-acetylmuramoyl-L-alanyl-D-glutamyl-6-carboxy-L-lysyl-D-alanyl- D-alanine + ADP + Phosphate + H+  (cytosol)
   Genes: slac:SKTS_14590 or halk:CUU95_12670 or emu:EMQU_0936 or hmo:HM1_1592 or emu:EMQU_0206

6. Acetyl-CoA:L-2,3,4,5-tetrahydrodipicolinate N2-acetyltransferase, EC 2.3.1.89
   tetrahydrodipicolinate + H2O + Acetyl-CoA ⇌ L-2-Acetamido-6-oxopimelate + CoA  (cytosol)
   Genes: emu:EMQU_0454

7. Acetyl-L,L-diaminopimelate aminotransferase, EC 2.6.1.-
   2-Oxoglutarate + N-acetyl-LL-2,6-diaminopimelate ⇌ L-Glutamate + L-2-Acetamido-6-oxopimelate  (cytosol)
   Genes: emu:EMQU_0458

8. 2-Aminoadipic Aminotransferase, EC 2.6.1.39
   L-2-Aminoadipate + 2-Oxoglutarate ⇌ 2-Oxoadipate + L-Glutamate  (cytosol)
   Genes: sti:Sthe_2225 or aar:Acear_1500

9. (S)-2,3,4,5-tetrahydropyridine-2,6-dicarboxylate:NAD(P)+ oxidoreductase, EC 1.3.1.26
   NAD + tetrahydrodipicolinate ⇌ Dihydrodipicolinate + NADH + H+  (cytosol)
   Genes: emu:EMQU_0453

10. (S)-2,3,4,5-tetrahydropyridine-2,6-dicarboxylate:NAD(P)+ oxidoreductase, EC 1.3.1.26
   NADP + tetrahydrodipicolinate ⇌ NADPH + H+ + Dihydrodipicolinate  (cytosol)
   Genes: emu:EMQU_0453

Genes: odi:ODI_R2449, emu:EMQU_0450, caer:CSV91_01285, emu:EMQU_1535, emu:EMQU_1075, lacy:A4V08_35160, stc:str1127, slac:SKTS_14590, halk:CUU95_12670, emu:EMQU_0936, hmo:HM1_1592, emu:EMQU_0206, emu:EMQU_0454, sti:Sthe_2225, aar:Acear_1500, emu:EMQU_0453, emu:EMQU_0451, mpg:Theba_1365, emu:EMQU_0458